Organism: Edwardsiella tarda ATCC 23685
Category: Metabolite Pathway / Metabolic
Propagated by homology from SMP0002125

## Description
The degradation of methylglyoxal starts with methylglyoxal being degraded by interacting with glutathione and a glyoxalase resulting in the release of a (R)-S-lactoylglutatione. This compound in turn reacts with a water molecule through a glyoxalase II resulting in the releas of glutathione, a hydrogen ion and an R-lactate. The R-lactate in turn reacts with an ubiquinone through a D-lactate dehydrogenase resulting in the release of an ubiquinol and a pyruvate which can then be incorporated the pyruvate metabolism

Pathway: Methylglyoxal Degradation I (SMP0335917)